CoA synthesis in Acinetobacter baumannii OIFC035
Subsystem of AGORA2 Acinetobacter baumannii OIFC035, a genome-scale metabolic model of Acinetobacter baumannii OIFC035, version 2.01. It holds 11 reactions and 8 genes.

reaction | equation | compartment | EC | gene rule | PMID
ACPS1: acyl-carrier protein synthase | apoprotein + CoA → acyl carrier protein + H+ + adenosine 3,5-bismonophosphate(4-) | cytosol | 2.7.8.7 | - | -
MOHMT: 3-methyl-2-oxobutanoate hydroxymethyltransferase | 3-methyl-2-oxobutanoate + H2O + 5,10-Methylenetetrahydrofolate → 2-Dehydropantoate + 5,6,7,8-Tetrahydrofolate | cytosol | 2.1.2.11 | 903926.3.1753.peg | -
DPRr: 2 dehydropantoate 2 reductase | 2-Dehydropantoate + H+ + NADPH ⇌ NADP+ + (R)-Pantoate | cytosol | 1.1.1.169 | ACIN5035_RS12775 | -
PANTS: pantothenate synthase | beta-alanine + ATP + (R)-Pantoate → AMP + H+ + (R)-Pantothenate + Diphosphate | cytosol | 6.3.2.1 | 903926.3.1754.peg | -
PNTK: Pantothenate Kinase | ATP + (R)-Pantothenate → D-4-Phosphopantothenate + ADP + H+ | cytosol | 2.7.1.33 | 903926.3.3212_9.peg | -
PPNCL3: Phosphopantothenate-Cysteine Ligase | D-4-Phosphopantothenate + ATP + L-cysteine → N-((R)-4-Phosphopantothenoyl)-L-cysteine + AMP + H+ + Diphosphate | cytosol | 6.3.2.-, 6.3.2.5 | ACIN5035_RS22020 | -
PPCDC: Phosphopantothenoylcysteine Decarboxylase | N-((R)-4-Phosphopantothenoyl)-L-cysteine + H+ → CO2 + Pantetheine 4-phosphate | cytosol | 4.1.1.36 | 903926.3.3566.peg | -
PTPAT: Phosphopantetheine Adenylyltransferase (Ec 2.7.7.3) | ATP + H+ + Pantetheine 4-phosphate → Dephospho-CoA + Diphosphate | cytosol | - | 903926.3.3166_15.peg | -
DPCOAK: Dephospho Coenzyme A Kinase | ATP + Dephospho-CoA → ADP + CoA + H+ | cytosol | 2.7.1.24 | 903926.3.1462_12.peg | -
r0578: ATP:Pantothenate 4-Phosphotransferase | ATP + pantetheine ⇌ ADP + H+ + Pantetheine 4-phosphate | cytosol | 2.7.1.33 | 903926.3.3212_9.peg | -
r0671: (R)-4-Phosphopantothenate:L-Cysteine Ligase Ec:6.3.2.5 | D-4-Phosphopantothenate + CTP + L-cysteine → N-((R)-4-Phosphopantothenoyl)-L-cysteine + CMP + H+ + Diphosphate | cytosol | 6.3.2.5 | 903926.3.3566.peg | -

Genes: 903926.3.1462_12.peg, ACIN5035_RS12775, 903926.3.1753.peg, 903926.3.1754.peg, 903926.3.3212_9.peg, 903926.3.3566.peg, ACIN5035_RS22020, 903926.3.3166_15.peg